Sterol Biosynthesis in Mycoplasma hominis ATCC 23114
Subsystem of EMBL GEMs Mycoplasma hominis ATCC 23114, a genome-scale metabolic model of Mycoplasma hominis ATCC 23114. It holds 3 reactions.
The model file names no subsystems; reactions are grouped by the subsystem or pathway that their identifiers have in BiGG, VMH, KEGG or MetaCyc, so a group may be only a fragment of its pathway.

- ATP + R Mevalonate -> ADP + H+ + R 5 Phosphomevalonate in the cytosol. Mevalonate kinase  atp (EC 2.7.1.36), no gene assigned.
- ATP + R 5 Phosphomevalonate -> ADP + R 5 Diphosphomevalonate in the cytosol. Phosphomevalonate kinase (EC 2.7.4.2), no gene assigned.
- ATP + R 5 Diphosphomevalonate -> ADP + CO2 + Isopentenyl diphosphate + Phosphate in the cytosol. Diphosphomevalonate decarboxylase (EC 4.1.1.33), no gene assigned.